Transport in Loigolactobacillus coryniformis
Subsystem of Lactobacillus coryniformis subsp. coryniformis strain CRL 1001 (Tjmoutinho/Lactobacillus), a genome-scale metabolic model of Loigolactobacillus coryniformis. It holds 101 reactions and 105 genes.
The model file names no subsystems; reactions are grouped by the subsystem or pathway that their identifiers have in BiGG, VMH, KEGG or MetaCyc, so a group may be only a fragment of its pathway.

1. hydrogenase (ubiquinone-8: 2 protons), EC 1.18.99.1
   2 H+ [cytosol] + H2 [cytosol] + Ubiquinone-8 [cytosol] -> 2 H+ [extracellular] + Ubiquinol-8 [cytosol]
   Genes: 115541_._4_._peg_._2945

2. L-methionine R-oxide transport via ABC system
   H2O [cytosol] + ATP [cytosol] + L-methionine R-oxide [extracellular] -> ADP [cytosol] + Phosphate [cytosol] + H+ [cytosol] + L-methionine R-oxide [cytosol]
   Genes: (115541_._4_._peg_._1199 or 115541_._4_._peg_._1549 or 115541_._4_._peg_._1550 or 115541_._4_._peg_._1907 or 115541_._4_._peg_._3310 or 115541_._4_._peg_._3433) and (115541_._4_._peg_._1201 or 115541_._4_._peg_._1547 or 115541_._4_._peg_._1548)

3. Lead (Pb+2) ABC transporter
   H2O [cytosol] + ATP [cytosol] + Pb [cytosol] -> ADP [cytosol] + Phosphate [cytosol] + H+ [cytosol] + Pb [extracellular]
   Genes: 115541_._4_._peg_._248 or 115541_._4_._peg_._2694 or 115541_._4_._peg_._3477 or 115541_._4_._peg_._934

4. glycine transport in/out via proton symport, EC 2.A.3.1.-
   Glycine [extracellular] + H+ [extracellular] <-> Glycine [cytosol] + H+ [cytosol]
   Genes: 115541_._4_._peg_._2436 or 115541_._4_._peg_._2966 or 115541_._4_._peg_._2967

5. oligopeptide-transporting ATPase, EC 3.6.3.23, 3.A.1.5.-
   H2O [cytosol] + ATP [cytosol] + L-alanylglycine [extracellular] -> ADP [cytosol] + Phosphate [cytosol] + H+ [cytosol] + L-alanylglycine [cytosol]
   Genes: 115541_._4_._peg_._2454 or 115541_._4_._peg_._2452 or 115541_._4_._peg_._2453 or (115541_._4_._peg_._1950 or 115541_._4_._peg_._1951 or 115541_._4_._peg_._2210 or 115541_._4_._peg_._2212 or 115541_._4_._peg_._2213 or 115541_._4_._peg_._2214 or 115541_._4_._peg_._2449 or 115541_._4_._peg_._2450 or 115541_._4_._peg_._462)

6. Dipeptide transport via ABC system (ala-thr), EC 3.A.1.5.-
   H2O [cytosol] + ATP [cytosol] + ala-L-Thr-L [extracellular] -> ADP [cytosol] + Phosphate [cytosol] + H+ [cytosol] + ala-L-Thr-L [cytosol]
   Genes: 115541_._4_._peg_._2454 or 115541_._4_._peg_._2452 or 115541_._4_._peg_._2453 or (115541_._4_._peg_._1950 or 115541_._4_._peg_._1951 or 115541_._4_._peg_._2210 or 115541_._4_._peg_._2212 or 115541_._4_._peg_._2213 or 115541_._4_._peg_._2214 or 115541_._4_._peg_._2449 or 115541_._4_._peg_._2450 or 115541_._4_._peg_._462)

7. Dipeptide transport via ABC system (ala-glu), EC 3.A.1.5.-
   H2O [cytosol] + ATP [cytosol] + ala-L-glu-L [extracellular] -> ADP [cytosol] + Phosphate [cytosol] + H+ [cytosol] + ala-L-glu-L [cytosol]
   Genes: 115541_._4_._peg_._2454 or 115541_._4_._peg_._2452 or 115541_._4_._peg_._2453 or (115541_._4_._peg_._1950 or 115541_._4_._peg_._1951 or 115541_._4_._peg_._2210 or 115541_._4_._peg_._2212 or 115541_._4_._peg_._2213 or 115541_._4_._peg_._2214 or 115541_._4_._peg_._2449 or 115541_._4_._peg_._2450 or 115541_._4_._peg_._462)

8. salicin transport via PEP:Pyr PTS
   Phosphoenolpyruvate [cytosol] + Salicin [extracellular] <-> Pyruvate [cytosol] + Salicin-6P [cytosol]
   Genes: (115541_._4_._peg_._1362 or 115541_._4_._peg_._2607) and (115541_._4_._peg_._1362 or 115541_._4_._peg_._2607 or 115541_._4_._peg_._3514) and (115541_._4_._peg_._1362 or 115541_._4_._peg_._2607 or 115541_._4_._peg_._3514) and 115541_._4_._peg_._3366

9. D-glucosamine transport via PEP:Pyr PTS
   Phosphoenolpyruvate [cytosol] + GLUM [extracellular] <-> Pyruvate [cytosol] + D-Glucosamine phosphate [cytosol]
   Genes: 115541_._4_._peg_._3366

10. D-fructose transport via PEP:Pyr PTS
   Phosphoenolpyruvate [cytosol] + D-Fructose [extracellular] <-> Pyruvate [cytosol] + D-fructose-1-phosphate [cytosol]
   Genes: (115541_._4_._peg_._2676 or 115541_._4_._peg_._3120) and (115541_._4_._peg_._2676 or 115541_._4_._peg_._3120) and (115541_._4_._peg_._2676 or 115541_._4_._peg_._3120) and 115541_._4_._peg_._3366

11. mannitol transport via PEP:Pyr PTS
   Phosphoenolpyruvate [cytosol] + D-Mannitol [extracellular] <-> Pyruvate [cytosol] + D-mannitol-1-phosphate [cytosol]
   Genes: 115541_._4_._peg_._1002 and 115541_._4_._peg_._1002 and 115541_._4_._peg_._3366 and 115541_._4_._peg_._999

12. maltose transport via PEP:Pyr PTS
   Phosphoenolpyruvate [cytosol] + Maltose [extracellular] <-> Pyruvate [cytosol] + maltose-6-phosphate [cytosol]
   Genes: 115541_._4_._peg_._3366

13. sucrose transport via PEP:Pyr PTS
   Phosphoenolpyruvate [cytosol] + Sucrose [extracellular] <-> Pyruvate [cytosol] + 6-Phosphosucrose [cytosol]
   Genes: 115541_._4_._peg_._2973 and 115541_._4_._peg_._2973 and 115541_._4_._peg_._3366

14. Galactitol transport via PEP:Pyr PTS
   Phosphoenolpyruvate [cytosol] + Dulcose [extracellular] <-> Pyruvate [cytosol] + Galactitol 1-phosphate [cytosol]
   Genes: 115541_._4_._peg_._3366

15. N-Acetyl-D-glucosamine transport via PEP:Pyr PTS
   Phosphoenolpyruvate [cytosol] + N-Acetyl-D-glucosamine [extracellular] <-> Pyruvate [cytosol] + N-Acetyl-D-glucosamine 6-phosphate [cytosol]
   Genes: (115541_._4_._peg_._651 or 115541_._4_._peg_._652) and (115541_._4_._peg_._651 or 115541_._4_._peg_._652) and 115541_._4_._peg_._3366

16. arbutin transport via PEP:Pyr PTS
   Phosphoenolpyruvate [cytosol] + Ursin [extracellular] <-> Pyruvate [cytosol] + Arbutin-6P [cytosol]
   Genes: (115541_._4_._peg_._1362 or 115541_._4_._peg_._2607) and (115541_._4_._peg_._1362 or 115541_._4_._peg_._2607 or 115541_._4_._peg_._3514) and (115541_._4_._peg_._1362 or 115541_._4_._peg_._2607 or 115541_._4_._peg_._3514) and 115541_._4_._peg_._3366

17. D-sorbitol transport via PEP:Pyr PTS
   Phosphoenolpyruvate [cytosol] + Sorbitol [extracellular] <-> Pyruvate [cytosol] + Sorbitol 6-phosphate [cytosol]
   Genes: 115541_._4_._peg_._3366 and 115541_._4_._peg_._647

18. D-mannose transport via PEP:Pyr PTS
   Phosphoenolpyruvate [cytosol] + D-Mannose [extracellular] <-> Pyruvate [cytosol] + D-mannose-6-phosphate [cytosol]
   Genes: 115541_._4_._peg_._2787 or ((115541_._4_._peg_._2783 or 115541_._4_._peg_._2784 or 115541_._4_._peg_._2785) and (115541_._4_._peg_._2783 or 115541_._4_._peg_._2785) and 115541_._4_._peg_._2786 and 115541_._4_._peg_._3366)

19. D-glucose transport via PEP:Pyr PTS
   D-Glucose [extracellular] + Phosphoenolpyruvate [cytosol] <-> Pyruvate [cytosol] + D-glucose-6-phosphate [cytosol]
   Genes: 115541_._4_._peg_._3366

20. trehalose transport via PEP:Pyr PTS
   Phosphoenolpyruvate [cytosol] + TRHL [extracellular] <-> Pyruvate [cytosol] + Trehalose 6-phosphate [cytosol]
   Genes: 115541_._4_._peg_._3366

21. cellobiose transport via PEP:Pyr PTS
   Phosphoenolpyruvate [cytosol] + CELB [extracellular] <-> Pyruvate [cytosol] + cellobiose 6-phoshate [cytosol]
   Genes: ((115541_._4_._peg_._2169 or 115541_._4_._peg_._2170) and (115541_._4_._peg_._2175 or 115541_._4_._peg_._3179 or 115541_._4_._peg_._3180)) or 115541_._4_._peg_._3178

22. Cadmium-translocating P-type ATPase, EC 3.6.3.3, 3.6.3.46, 3.A.3.-.-
   H2O [cytosol] + ATP [cytosol] + Cd2+ [cytosol] -> ADP [cytosol] + Phosphate [cytosol] + H+ [cytosol] + Cd2+ [extracellular]
   Genes: 115541_._4_._peg_._248 or 115541_._4_._peg_._2694 or 115541_._4_._peg_._3477 or 115541_._4_._peg_._934

23. H2Ot5
   H2O [cytosol] -> H2O [extracellular]

24. glycerol-3-phosphate transport in via proton symport
   H+ [extracellular] + Glycerol-3-phosphate [extracellular] <-> H+ [cytosol] + Glycerol-3-phosphate [cytosol]
   Genes: 115541_._4_._peg_._3336

25. nonpolar-amino-acid-transporting ATPase, EC 3.6.3.22
   H2O [cytosol] + ATP [cytosol] + L-Leucine [extracellular] -> ADP [cytosol] + Phosphate [cytosol] + H+ [cytosol] + L-Leucine [cytosol]
   Genes: 115541_._4_._peg_._84

26. oligopeptide-transporting ATPase, EC 3.6.3.23, 3.A.1.5.-
   H2O [cytosol] + ATP [cytosol] + Cys-Gly [extracellular] -> ADP [cytosol] + Phosphate [cytosol] + H+ [cytosol] + Cys-Gly [cytosol]
   Genes: 115541_._4_._peg_._2454 or 115541_._4_._peg_._2452 or 115541_._4_._peg_._2453 or (115541_._4_._peg_._1950 or 115541_._4_._peg_._1951 or 115541_._4_._peg_._2210 or 115541_._4_._peg_._2212 or 115541_._4_._peg_._2213 or 115541_._4_._peg_._2214 or 115541_._4_._peg_._2449 or 115541_._4_._peg_._2450 or 115541_._4_._peg_._462)

27. D-gluconate transport via proton symport, reversible
   H+ [extracellular] + GLCN [extracellular] <-> H+ [cytosol] + GLCN [cytosol]
   Genes: 115541_._4_._peg_._49 or 115541_._4_._peg_._50

28. Ammonia transport via diffusion
   NH3 [extracellular] <-> NH3 [cytosol]
   Genes: 115541_._4_._peg_._55

29. oligopeptide-transporting ATPase, EC 3.6.3.23, 3.A.1.5.-
   H2O [cytosol] + ATP [cytosol] + Gly-Met [extracellular] -> ADP [cytosol] + Phosphate [cytosol] + H+ [cytosol] + Gly-Met [cytosol]
   Genes: 115541_._4_._peg_._2454 or 115541_._4_._peg_._2452 or 115541_._4_._peg_._2453 or (115541_._4_._peg_._1950 or 115541_._4_._peg_._1951 or 115541_._4_._peg_._2210 or 115541_._4_._peg_._2212 or 115541_._4_._peg_._2213 or 115541_._4_._peg_._2214 or 115541_._4_._peg_._2449 or 115541_._4_._peg_._2450 or 115541_._4_._peg_._462)

30. phosphate-transporting ATPase, EC 3.6.3.27, 3.A.1.7.-, 7.3.2.1
   H2O [cytosol] + ATP [cytosol] + Phosphate [extracellular] <-> ADP [cytosol] + 2 Phosphate [cytosol] + H+ [cytosol]
   Genes: (115541_._4_._peg_._432 or 115541_._4_._peg_._433 or 115541_._4_._peg_._434) and (115541_._4_._peg_._436 or 115541_._4_._peg_._437) and (115541_._4_._peg_._438 or 115541_._4_._peg_._439) and 115541_._4_._peg_._435

31. nonpolar-amino-acid-transporting ATPase, EC 3.6.3.22
   H2O [cytosol] + ATP [cytosol] + L-Methionine [extracellular] -> ADP [cytosol] + Phosphate [cytosol] + L-Methionine [cytosol] + H+ [cytosol]
   Genes: (115541_._4_._peg_._1199 or 115541_._4_._peg_._1549 or 115541_._4_._peg_._1550 or 115541_._4_._peg_._1907 or 115541_._4_._peg_._3310 or 115541_._4_._peg_._3433) and (115541_._4_._peg_._1201 or 115541_._4_._peg_._1547 or 115541_._4_._peg_._1548)

32. cytochrome oxidase bo3 (ubiquinol-8: 2.5 protons)
   0.5 O2 [cytosol] + 2.5 H+ [cytosol] + Ubiquinol-8 [cytosol] -> H2O [cytosol] + 2.5 H+ [extracellular] + Ubiquinone-8 [cytosol]
   Genes: (115541_._4_._peg_._2943 or 115541_._4_._peg_._2944) and 115541_._4_._peg_._2945

33. Choline ABC transport
   H2O [cytosol] + ATP [cytosol] + Choline sulfate [extracellular] -> ADP [cytosol] + Phosphate [cytosol] + H+ [cytosol] + Choline sulfate [cytosol]
   Genes: 115541_._4_._peg_._1918 or 115541_._4_._peg_._1917

34. zinc transport via ABC system, EC 3.A.1.15.-, 7.2.2.s
   H2O [cytosol] + ATP [cytosol] + Zn2+ [extracellular] -> ADP [cytosol] + Phosphate [cytosol] + Zn2+ [cytosol] + H+ [cytosol]
   Genes: 115541_._4_._peg_._532

35. choline transport via ABC system
   H2O [cytosol] + ATP [cytosol] + Choline [extracellular] -> ADP [cytosol] + Phosphate [cytosol] + H+ [cytosol] + Choline [cytosol]
   Genes: 115541_._4_._peg_._1918 or 115541_._4_._peg_._1917

36. oligopeptide-transporting ATPase, EC 3.6.3.23, 3.A.1.5.-
   H2O [cytosol] + ATP [cytosol] + ala-L-asp-L [extracellular] -> ADP [cytosol] + Phosphate [cytosol] + H+ [cytosol] + ala-L-asp-L [cytosol]
   Genes: 115541_._4_._peg_._2454 or 115541_._4_._peg_._2452 or 115541_._4_._peg_._2453 or (115541_._4_._peg_._1950 or 115541_._4_._peg_._1951 or 115541_._4_._peg_._2210 or 115541_._4_._peg_._2212 or 115541_._4_._peg_._2213 or 115541_._4_._peg_._2214 or 115541_._4_._peg_._2449 or 115541_._4_._peg_._2450 or 115541_._4_._peg_._462)

37. 2-dehydro-3-deoxy-D-gluconate transport via proton symport, reversible
   H+ [extracellular] + 2-keto-3-deoxygluconate [extracellular] <-> H+ [cytosol] + 2-keto-3-deoxygluconate [cytosol]
   Genes: 115541_._4_._peg_._943 or 115541_._4_._peg_._944

38. Gly-Phe ABC transporters, EC 3.A.1.5.-
   H2O [cytosol] + ATP [cytosol] + Gly-Phe [extracellular] -> ADP [cytosol] + Phosphate [cytosol] + H+ [cytosol] + Gly-Phe [cytosol]
   Genes: 115541_._4_._peg_._2454 or 115541_._4_._peg_._2452 or 115541_._4_._peg_._2453 or (115541_._4_._peg_._1950 or 115541_._4_._peg_._1951 or 115541_._4_._peg_._2210 or 115541_._4_._peg_._2212 or 115541_._4_._peg_._2213 or 115541_._4_._peg_._2214 or 115541_._4_._peg_._2449 or 115541_._4_._peg_._2450 or 115541_._4_._peg_._462)

39. D-serine transport via proton symport, EC 2.A.3.1.-
   H+ [extracellular] + D-Serine [extracellular] <-> H+ [cytosol] + D-Serine [cytosol]
   Genes: 115541_._4_._peg_._2436 or 115541_._4_._peg_._2966 or 115541_._4_._peg_._2967

40. spermidine transport via ABC system, EC 3.6.3.31
   H2O [cytosol] + ATP [cytosol] + Spermidine [extracellular] -> ADP [cytosol] + Phosphate [cytosol] + H+ [cytosol] + Spermidine [cytosol]
   Genes: 115541_._4_._peg_._2480 or 115541_._4_._peg_._2483

41. SERt2, EC 2.A.42.-.-
   L-Serine [extracellular] + H+ [extracellular] <-> L-Serine [cytosol] + H+ [cytosol]
   Genes: 115541_._4_._peg_._2436 or 115541_._4_._peg_._2966 or 115541_._4_._peg_._2967

42. D-xylose transport in via proton symport
   H+ [extracellular] + Xylose [extracellular] <-> H+ [cytosol] + Xylose [cytosol]
   Genes: 115541_._4_._peg_._2508 or 115541_._4_._peg_._2509

43. D-methionine transport via ABC system, EC 7.4.2.j
   H2O [cytosol] + ATP [cytosol] + D-Methionine [extracellular] -> ADP [cytosol] + Phosphate [cytosol] + H+ [cytosol] + D-Methionine [cytosol]
   Genes: (115541_._4_._peg_._1199 or 115541_._4_._peg_._1549 or 115541_._4_._peg_._1550 or 115541_._4_._peg_._1907 or 115541_._4_._peg_._3310 or 115541_._4_._peg_._3433) and (115541_._4_._peg_._1201 or 115541_._4_._peg_._1547 or 115541_._4_._peg_._1548)

44. Aspartate-H+ symport
   L-Aspartate [extracellular] + H+ [extracellular] <-> L-Aspartate [cytosol] + H+ [cytosol]
   Genes: 115541_._4_._peg_._2917

45. Butyro-betaine ABC transport
   H2O [cytosol] + ATP [cytosol] + Butyro-betaine [extracellular] -> ADP [cytosol] + Phosphate [cytosol] + H+ [cytosol] + Butyro-betaine [cytosol]
   Genes: (115541_._4_._peg_._831 or 115541_._4_._peg_._832) and (115541_._4_._peg_._831 or 115541_._4_._peg_._832) and 115541_._4_._peg_._830

46. Gly-Cys ABC transporters, EC 3.A.1.5.-
   H2O [cytosol] + ATP [cytosol] + Gly-Cys [extracellular] -> ADP [cytosol] + Phosphate [cytosol] + H+ [cytosol] + Gly-Cys [cytosol]
   Genes: 115541_._4_._peg_._2454 or 115541_._4_._peg_._2452 or 115541_._4_._peg_._2453 or (115541_._4_._peg_._1950 or 115541_._4_._peg_._1951 or 115541_._4_._peg_._2210 or 115541_._4_._peg_._2212 or 115541_._4_._peg_._2213 or 115541_._4_._peg_._2214 or 115541_._4_._peg_._2449 or 115541_._4_._peg_._2450 or 115541_._4_._peg_._462)

47. putrescine transport via ABC system, EC 3.6.3.31
   H2O [cytosol] + ATP [cytosol] + Putrescine [extracellular] -> ADP [cytosol] + Phosphate [cytosol] + H+ [cytosol] + Putrescine [cytosol]
   Genes: 115541_._4_._peg_._2480 or 115541_._4_._peg_._2483

48. Xanthine ion-coupled transport, EC 2.A.40.-.-
   H+ [extracellular] + XAN [extracellular] <-> H+ [cytosol] + XAN [cytosol]
   Genes: 115541_._4_._peg_._1006 or 115541_._4_._peg_._1880 or 115541_._4_._peg_._1881 or 115541_._4_._peg_._2663 or 115541_._4_._peg_._2664 or 115541_._4_._peg_._2928

49. oligopeptide-transporting ATPase, EC 3.6.3.23, 3.A.1.5.-
   H2O [cytosol] + ATP [cytosol] + Gly-Gln [extracellular] -> ADP [cytosol] + Phosphate [cytosol] + H+ [cytosol] + Gly-Gln [cytosol]
   Genes: 115541_._4_._peg_._2454 or 115541_._4_._peg_._2452 or 115541_._4_._peg_._2453 or (115541_._4_._peg_._1950 or 115541_._4_._peg_._1951 or 115541_._4_._peg_._2210 or 115541_._4_._peg_._2212 or 115541_._4_._peg_._2213 or 115541_._4_._peg_._2214 or 115541_._4_._peg_._2449 or 115541_._4_._peg_._2450 or 115541_._4_._peg_._462)

50. riboflavin transport in via proton symport
   H+ [extracellular] + Riboflavin [extracellular] <-> H+ [cytosol] + Riboflavin [cytosol]
   Genes: 115541_._4_._peg_._2087

51. D-alanine transport via proton symport, EC 2.A.3.1.-
   H+ [extracellular] + D-Alanine [extracellular] <-> H+ [cytosol] + D-Alanine [cytosol]
   Genes: (115541_._4_._peg_._2436 or 115541_._4_._peg_._2966 or 115541_._4_._peg_._2967) or (115541_._4_._peg_._2436 or 115541_._4_._peg_._2966 or 115541_._4_._peg_._2967)

52. L-lysine reversible transport via proton symport
   L-Lysine [extracellular] + H+ [extracellular] <-> L-Lysine [cytosol] + H+ [cytosol]
   Genes: 115541_._4_._peg_._1620

53. Glycine betaine transport via ABC system, EC 3.A.1.12.-
   H2O [cytosol] + ATP [cytosol] + BET [extracellular] -> ADP [cytosol] + Phosphate [cytosol] + H+ [cytosol] + BET [cytosol]
   Genes: ((115541_._4_._peg_._831 or 115541_._4_._peg_._832) and (115541_._4_._peg_._831 or 115541_._4_._peg_._832) and 115541_._4_._peg_._830) or 115541_._4_._peg_._830

54. Gly-Try ABC transporters, EC 3.A.1.5.-
   H2O [cytosol] + ATP [cytosol] + Gly-Tyr [extracellular] -> ADP [cytosol] + Phosphate [cytosol] + H+ [cytosol] + Gly-Tyr [cytosol]
   Genes: 115541_._4_._peg_._2454 or 115541_._4_._peg_._2452 or 115541_._4_._peg_._2453 or (115541_._4_._peg_._1950 or 115541_._4_._peg_._1951 or 115541_._4_._peg_._2210 or 115541_._4_._peg_._2212 or 115541_._4_._peg_._2213 or 115541_._4_._peg_._2214 or 115541_._4_._peg_._2449 or 115541_._4_._peg_._2450 or 115541_._4_._peg_._462)

55. ATP phosphohydrolase (ferric-ion-transporting), EC 3.6.3.30, 7.2.2.e
   H2O [cytosol] + ATP [cytosol] + fe3 [extracellular] -> ADP [cytosol] + Phosphate [cytosol] + H+ [cytosol] + fe3 [cytosol]

56. Proton sodium antiport
   H+ [cytosol] + Na+ [extracellular] <-> H+ [extracellular] + Na+ [cytosol]
   Genes: 115541_._4_._peg_._958 or (115541_._4_._peg_._2473 or 115541_._4_._peg_._2474) or (115541_._4_._peg_._2473 or 115541_._4_._peg_._2474)

57. Nitrate reductase (Menaquinol-8)
   2 H+ [cytosol] + Nitrate [cytosol] + Menaquinol 8 [cytosol] <-> H2O [cytosol] + 2 H+ [extracellular] + Nitrite [cytosol] + Menaquinone 8 [cytosol]
   Genes: (115541_._4_._peg_._1422 or 115541_._4_._peg_._1423 or 115541_._4_._peg_._1424) and 115541_._4_._peg_._1425 and 115541_._4_._peg_._1426

58. manganese transport in via proton symport, EC 2.A.55.-.-
   Mn2+ [extracellular] + H+ [extracellular] -> Mn2+ [cytosol] + H+ [cytosol]
   Genes: 115541_._4_._peg_._177 or 115541_._4_._peg_._3403

59. cobalt transport in/out via permease (no H+)
   Co2+ [cytosol] <-> Co2+ [extracellular]
   Genes: 115541_._4_._peg_._2335 or 115541_._4_._peg_._375

60. Nitrate reductase (Ubiquinol-8), EC 1.7.99.4
   2 H+ [cytosol] + Nitrate [cytosol] + Ubiquinol-8 [cytosol] -> H2O [cytosol] + 2 H+ [extracellular] + Nitrite [cytosol] + Ubiquinone-8 [cytosol]
   Genes: (115541_._4_._peg_._1422 or 115541_._4_._peg_._1423 or 115541_._4_._peg_._1424) and 115541_._4_._peg_._1425 and 115541_._4_._peg_._1426

61. arsenobetaine transport in via ABC system
   H2O [cytosol] + ATP [cytosol] + ARSENOBETAINE [extracellular] -> ADP [cytosol] + Phosphate [cytosol] + H+ [cytosol] + ARSENOBETAINE [cytosol]
   Genes: (115541_._4_._peg_._831 or 115541_._4_._peg_._832) and (115541_._4_._peg_._831 or 115541_._4_._peg_._832) and 115541_._4_._peg_._830

62. L-methionine S-oxide transport via ABC system
   H2O [cytosol] + ATP [cytosol] + L-Methionine S-oxide [extracellular] -> ADP [cytosol] + Phosphate [cytosol] + H+ [cytosol] + L-Methionine S-oxide [cytosol]
   Genes: (115541_._4_._peg_._1199 or 115541_._4_._peg_._1549 or 115541_._4_._peg_._1550 or 115541_._4_._peg_._1907 or 115541_._4_._peg_._3310 or 115541_._4_._peg_._3433) and (115541_._4_._peg_._1201 or 115541_._4_._peg_._1547 or 115541_._4_._peg_._1548)

63. Mercury (Hg+2) ABC transporter
   H2O [cytosol] + ATP [cytosol] + Hg2+ [cytosol] -> ADP [cytosol] + Phosphate [cytosol] + H+ [cytosol] + Hg2+ [extracellular]
   Genes: 115541_._4_._peg_._248 or 115541_._4_._peg_._2694 or 115541_._4_._peg_._3477 or 115541_._4_._peg_._934

64. oligopeptide-transporting ATPase, EC 3.6.3.23, 3.A.1.5.-
   H2O [cytosol] + ATP [cytosol] + Ala-Leu [extracellular] -> ADP [cytosol] + Phosphate [cytosol] + H+ [cytosol] + Ala-Leu [cytosol]
   Genes: 115541_._4_._peg_._2454 or 115541_._4_._peg_._2452 or 115541_._4_._peg_._2453 or (115541_._4_._peg_._1950 or 115541_._4_._peg_._1951 or 115541_._4_._peg_._2210 or 115541_._4_._peg_._2212 or 115541_._4_._peg_._2213 or 115541_._4_._peg_._2214 or 115541_._4_._peg_._2449 or 115541_._4_._peg_._2450 or 115541_._4_._peg_._462)

65. oligopeptide-transporting ATPase, EC 3.6.3.23
   H2O [cytosol] + ATP [cytosol] + gly-asp-L [extracellular] -> ADP [cytosol] + Phosphate [cytosol] + H+ [cytosol] + gly-asp-L [cytosol]
   Genes: 115541_._4_._peg_._2454 or 115541_._4_._peg_._2452 or 115541_._4_._peg_._2453 or (115541_._4_._peg_._1950 or 115541_._4_._peg_._1951 or 115541_._4_._peg_._2210 or 115541_._4_._peg_._2212 or 115541_._4_._peg_._2213 or 115541_._4_._peg_._2214 or 115541_._4_._peg_._2449 or 115541_._4_._peg_._2450 or 115541_._4_._peg_._462)

66. Carnitine-ABC transport
   H2O [cytosol] + ATP [cytosol] + Carnitine [extracellular] -> ADP [cytosol] + Phosphate [cytosol] + H+ [cytosol] + Carnitine [cytosol]
   Genes: 115541_._4_._peg_._1918

67. cytochrome oxidase bd (menaquinol-8: 2 protons)
   0.5 O2 [cytosol] + 2 H+ [cytosol] + Menaquinol 8 [cytosol] -> H2O [cytosol] + 2 H+ [extracellular] + Menaquinone 8 [cytosol]
   Genes: 115541_._4_._peg_._2945 or (115541_._4_._peg_._2943 or 115541_._4_._peg_._2944)

68. GLUt2
   L-Glutamate [extracellular] + H+ [extracellular] <-> L-Glutamate [cytosol] + H+ [cytosol]
   Genes: 115541_._4_._peg_._2917

69. Hypoxanthine ion-coupled transport
   H+ [extracellular] + HYXN [extracellular] <-> H+ [cytosol] + HYXN [cytosol]
   Genes: 115541_._4_._peg_._2864 or 115541_._4_._peg_._573

70. Crotono-betaine ABC transport
   H2O [cytosol] + ATP [cytosol] + crotonobetaine [extracellular] -> ADP [cytosol] + Phosphate [cytosol] + H+ [cytosol] + crotonobetaine [cytosol]
   Genes: (115541_._4_._peg_._831 or 115541_._4_._peg_._832) and (115541_._4_._peg_._831 or 115541_._4_._peg_._832) and 115541_._4_._peg_._830

71. Dipeptide transport via ABC system (gly-pro-L), EC 3.A.1.5.-
   H2O [cytosol] + ATP [cytosol] + gly-pro-L [extracellular] -> ADP [cytosol] + Phosphate [cytosol] + H+ [cytosol] + gly-pro-L [cytosol]
   Genes: 115541_._4_._peg_._2454 or 115541_._4_._peg_._2452 or 115541_._4_._peg_._2453 or (115541_._4_._peg_._1950 or 115541_._4_._peg_._1951 or 115541_._4_._peg_._2210 or 115541_._4_._peg_._2212 or 115541_._4_._peg_._2213 or 115541_._4_._peg_._2214 or 115541_._4_._peg_._2449 or 115541_._4_._peg_._2450 or 115541_._4_._peg_._462)

72. Gly-Leu ABC transporters, EC 3.A.1.5.-
   H2O [cytosol] + ATP [cytosol] + Gly-Leu [extracellular] -> ADP [cytosol] + Phosphate [cytosol] + H+ [cytosol] + Gly-Leu [cytosol]
   Genes: 115541_._4_._peg_._2454 or 115541_._4_._peg_._2452 or 115541_._4_._peg_._2453 or (115541_._4_._peg_._1950 or 115541_._4_._peg_._1951 or 115541_._4_._peg_._2210 or 115541_._4_._peg_._2212 or 115541_._4_._peg_._2213 or 115541_._4_._peg_._2214 or 115541_._4_._peg_._2449 or 115541_._4_._peg_._2450 or 115541_._4_._peg_._462)

73. nonpolar-amino-acid-transporting ATPase, EC 3.6.3.22
   H2O [cytosol] + ATP [cytosol] + L-Isoleucine [extracellular] -> ADP [cytosol] + Phosphate [cytosol] + H+ [cytosol] + L-Isoleucine [cytosol]
   Genes: 115541_._4_._peg_._84

74. Biotin ABC transporter
   H2O [cytosol] + ATP [cytosol] + BIOT [extracellular] -> ADP [cytosol] + Phosphate [cytosol] + H+ [cytosol] + BIOT [cytosol]
   Genes: 115541_._4_._peg_._1947

75. O2 transport via diffusion
   O2 [extracellular] <-> O2 [cytosol]

76. Dipeptide transport via ABC system (gly-glu)
   H2O [cytosol] + ATP [cytosol] + gly-glu-L [extracellular] -> ADP [cytosol] + Phosphate [cytosol] + H+ [cytosol] + gly-glu-L [cytosol]
   Genes: 115541_._4_._peg_._2454 or 115541_._4_._peg_._2452 or 115541_._4_._peg_._2453 or (115541_._4_._peg_._1950 or 115541_._4_._peg_._1951 or 115541_._4_._peg_._2210 or 115541_._4_._peg_._2212 or 115541_._4_._peg_._2213 or 115541_._4_._peg_._2214 or 115541_._4_._peg_._2449 or 115541_._4_._peg_._2450 or 115541_._4_._peg_._462)

77. oligopeptide-transporting ATPase, EC 3.6.3.23, 3.A.1.5.-
   H2O [cytosol] + ATP [cytosol] + Ala-Gln [extracellular] -> ADP [cytosol] + Phosphate [cytosol] + H+ [cytosol] + Ala-Gln [cytosol]
   Genes: 115541_._4_._peg_._2454 or 115541_._4_._peg_._2452 or 115541_._4_._peg_._2453 or (115541_._4_._peg_._1950 or 115541_._4_._peg_._1951 or 115541_._4_._peg_._2210 or 115541_._4_._peg_._2212 or 115541_._4_._peg_._2213 or 115541_._4_._peg_._2214 or 115541_._4_._peg_._2449 or 115541_._4_._peg_._2450 or 115541_._4_._peg_._462)

78. Uracil permease, EC 2.A.40.-.-
   H+ [extracellular] + Uracil [extracellular] <-> H+ [cytosol] + Uracil [cytosol]
   Genes: 115541_._4_._peg_._2035

79. Dipeptide transport via ABC system (met-ala), EC 3.A.1.5.-
   H2O [cytosol] + ATP [cytosol] + met-L-ala-L [extracellular] -> ADP [cytosol] + Phosphate [cytosol] + H+ [cytosol] + met-L-ala-L [cytosol]
   Genes: 115541_._4_._peg_._2454 or 115541_._4_._peg_._2452 or 115541_._4_._peg_._2453 or (115541_._4_._peg_._1950 or 115541_._4_._peg_._1951 or 115541_._4_._peg_._2210 or 115541_._4_._peg_._2212 or 115541_._4_._peg_._2213 or 115541_._4_._peg_._2214 or 115541_._4_._peg_._2449 or 115541_._4_._peg_._2450 or 115541_._4_._peg_._462)

80. nonpolar-amino-acid-transporting ATPase, EC 3.6.3.22
   H2O [cytosol] + ATP [cytosol] + L-Valine [extracellular] -> ADP [cytosol] + Phosphate [cytosol] + H+ [cytosol] + L-Valine [cytosol]
   Genes: 115541_._4_._peg_._84

81. Dipeptide transport via ABC system (gly-asn), EC 3.A.1.5.-
   H2O [cytosol] + ATP [cytosol] + gly-asn-L [extracellular] -> ADP [cytosol] + Phosphate [cytosol] + H+ [cytosol] + gly-asn-L [cytosol]
   Genes: 115541_._4_._peg_._2454 or 115541_._4_._peg_._2452 or 115541_._4_._peg_._2453 or (115541_._4_._peg_._1950 or 115541_._4_._peg_._1951 or 115541_._4_._peg_._2210 or 115541_._4_._peg_._2212 or 115541_._4_._peg_._2213 or 115541_._4_._peg_._2214 or 115541_._4_._peg_._2449 or 115541_._4_._peg_._2450 or 115541_._4_._peg_._462)

82. Potassium uptake, EC 1.A.1.-.-
   K+ [extracellular] <-> K+ [cytosol]
   Genes: 115541_._4_._peg_._3412

83. oligopeptide-transporting ATPase, EC 3.6.3.23, 3.A.1.5.-
   H2O [cytosol] + ATP [cytosol] + Ala-His [extracellular] -> ADP [cytosol] + Phosphate [cytosol] + H+ [cytosol] + Ala-His [cytosol]
   Genes: 115541_._4_._peg_._2454 or 115541_._4_._peg_._2452 or 115541_._4_._peg_._2453 or (115541_._4_._peg_._1950 or 115541_._4_._peg_._1951 or 115541_._4_._peg_._2210 or 115541_._4_._peg_._2212 or 115541_._4_._peg_._2213 or 115541_._4_._peg_._2214 or 115541_._4_._peg_._2449 or 115541_._4_._peg_._2450 or 115541_._4_._peg_._462)

84. CO2 transporter via diffusion
   CO2 [extracellular] <-> CO2 [cytosol]

85. Pantothenate sodium symporter
   PAN [extracellular] + Na+ [extracellular] -> PAN [cytosol] + Na+ [cytosol]

86. Heme transport via ABC system
   H2O [cytosol] + ATP [cytosol] + Heme [extracellular] -> ADP [cytosol] + Phosphate [cytosol] + Heme [cytosol] + H+ [cytosol]

87. Menaquinone transport
   Menaquinone 7 [extracellular] -> Menaquinone 7 [cytosol]

88. Octadecanoate transport via proton symport
   H+ [extracellular] + ocdca [extracellular] -> H+ [cytosol] + ocdca [cytosol]

89. folate transport via proton simport
   H+ [extracellular] + Folate [extracellular] -> H+ [cytosol] + Folate [cytosol]

90. ATP-dependent permease AUS1
   Lanosterol [extracellular] -> Lanosterol [cytosol]

91. sulfate transport in via proton symport, EC 2.A.53.-.-
   Sulfate [extracellular] + H+ [extracellular] -> Sulfate [cytosol] + H+ [cytosol]

92. chlorideion transport out via diffusion
   Cl- [extracellular] -> Cl- [cytosol]

93. Thiamine transporter
   H+ [extracellular] + Thiamin [extracellular] -> H+ [cytosol] + Thiamin [cytosol]

94. NMN permease
   Nicotinamide ribonucleotide [extracellular] -> Nicotinamide ribonucleotide [cytosol]

95. NADH dehydrogenase (demethylmenaquinone-8 & 2.8 protons), EC 1.6.5.3
   NAD [cytosol] + 2.8 H+ [extracellular] + 2-Demethylmenaquinol 8 [cytosol] -> NADH [cytosol] + 3.8 H+ [cytosol] + 2-Demethylmenaquinone 8 [cytosol]

96. calcium transport in/out via proton antiporter, EC 2.A.19.-.-
   Ca2+ [extracellular] + H+ [cytosol] -> Ca2+ [cytosol] + H+ [extracellular]

97. L-tryptophan transport in via proton symport, EC 2.A.3.1.-
   L-Tryptophan [extracellular] + H+ [extracellular] -> L-Tryptophan [cytosol] + H+ [cytosol]

98. Copper transport via ABC system
   H2O [cytosol] + ATP [cytosol] + Cu2+ [extracellular] -> ADP [cytosol] + Phosphate [cytosol] + Cu2+ [cytosol] + H+ [cytosol]
   Genes: 115541_._4_._peg_._248 or 115541_._4_._peg_._2694 or 115541_._4_._peg_._3477 or 115541_._4_._peg_._934

99. Copper-transporting ATPase, EC 3.6.3.-, 3.6.3.4, 3.A.3.-.-
   H2O [cytosol] + ATP [cytosol] + Cu2+ [cytosol] -> ADP [cytosol] + Phosphate [cytosol] + Cu2+ [extracellular] + H+ [cytosol]
   Genes: 115541_._4_._peg_._248 or 115541_._4_._peg_._2694 or 115541_._4_._peg_._3477 or 115541_._4_._peg_._934

100. Mg2+-importing ATPase, EC 3.6.3.2, 7.2.2.m
   H2O [cytosol] + ATP [cytosol] + Mg [extracellular] -> ADP [cytosol] + Phosphate [cytosol] + H+ [cytosol] + Mg [cytosol]

101. magnesium transport in/out via permease (no H+), EC 1.A.35.-.-
   Mg [cytosol] <-> Mg [extracellular]
   Genes: 115541_._4_._peg_._2335 or 115541_._4_._peg_._375

Genes: 115541_._4_._peg_._2945, 115541_._4_._peg_._1199, 115541_._4_._peg_._1549, 115541_._4_._peg_._1550, 115541_._4_._peg_._1907, 115541_._4_._peg_._3310, 115541_._4_._peg_._3433, 115541_._4_._peg_._1201, 115541_._4_._peg_._1547, 115541_._4_._peg_._1548, 115541_._4_._peg_._248, 115541_._4_._peg_._2694, 115541_._4_._peg_._3477, 115541_._4_._peg_._934, 115541_._4_._peg_._2436, 115541_._4_._peg_._2966, 115541_._4_._peg_._2967, 115541_._4_._peg_._2454, 115541_._4_._peg_._2452, 115541_._4_._peg_._2453, 115541_._4_._peg_._1950, 115541_._4_._peg_._1951, 115541_._4_._peg_._2210, 115541_._4_._peg_._2212, 115541_._4_._peg_._2213, 115541_._4_._peg_._2214, 115541_._4_._peg_._2449, 115541_._4_._peg_._2450, 115541_._4_._peg_._462, 115541_._4_._peg_._1362, 115541_._4_._peg_._2607, 115541_._4_._peg_._3514, 115541_._4_._peg_._3366, 115541_._4_._peg_._2676, 115541_._4_._peg_._3120, 115541_._4_._peg_._3336, 115541_._4_._peg_._84, 115541_._4_._peg_._1002, 115541_._4_._peg_._999, 115541_._4_._peg_._49, 115541_._4_._peg_._50, 115541_._4_._peg_._55, 115541_._4_._peg_._432, 115541_._4_._peg_._433, 115541_._4_._peg_._434, 115541_._4_._peg_._436, 115541_._4_._peg_._437, 115541_._4_._peg_._438, 115541_._4_._peg_._439, 115541_._4_._peg_._435, 115541_._4_._peg_._2943, 115541_._4_._peg_._2944, 115541_._4_._peg_._1918, 115541_._4_._peg_._1917, 115541_._4_._peg_._532, 115541_._4_._peg_._2973, 115541_._4_._peg_._943, 115541_._4_._peg_._944, 115541_._4_._peg_._2480, 115541_._4_._peg_._2483, 115541_._4_._peg_._2508, 115541_._4_._peg_._2509, 115541_._4_._peg_._2917, 115541_._4_._peg_._651, 115541_._4_._peg_._652, 115541_._4_._peg_._831, 115541_._4_._peg_._832, 115541_._4_._peg_._830, 115541_._4_._peg_._1006, 115541_._4_._peg_._1880, 115541_._4_._peg_._1881, 115541_._4_._peg_._2663, 115541_._4_._peg_._2664, 115541_._4_._peg_._2928, 115541_._4_._peg_._2087, 115541_._4_._peg_._647, 115541_._4_._peg_._2787, 115541_._4_._peg_._2783, 115541_._4_._peg_._2784, 115541_._4_._peg_._2785, 115541_._4_._peg_._2786, 115541_._4_._peg_._1620, 115541_._4_._peg_._958, 115541_._4_._peg_._2473, 115541_._4_._peg_._2474, 115541_._4_._peg_._1422, 115541_._4_._peg_._1423, 115541_._4_._peg_._1424, 115541_._4_._peg_._1425, 115541_._4_._peg_._1426, 115541_._4_._peg_._177, 115541_._4_._peg_._3403, 115541_._4_._peg_._2335, 115541_._4_._peg_._375, 115541_._4_._peg_._2864, 115541_._4_._peg_._573, 115541_._4_._peg_._1947, 115541_._4_._peg_._2035, 115541_._4_._peg_._3412, 115541_._4_._peg_._2169, 115541_._4_._peg_._2170, 115541_._4_._peg_._2175, 115541_._4_._peg_._3179, 115541_._4_._peg_._3180, 115541_._4_._peg_._3178